Murein Biosynthesis in an organism or community that the file does not name
Subsystem of NT5052 (franciscozorrilla/melanie_screen_GEMs), a genome-scale metabolic model of an organism or community that the file does not name. It holds 13 reactions and 6 genes.
The model file names no subsystems; reactions are grouped by the subsystem or pathway that their identifiers have in BiGG, VMH, KEGG or MetaCyc, so a group may be only a fragment of its pathway.

- N-Acetyl-D-mannosamine + H2O + Phosphoenolpyruvate -> N-Acetylneuraminate + Phosphate in the cytosol. N-Acetylneuraminate pyruvate-lyase (EC 2.5.1.56), encoded by NZ_JADNLF010000003_1_245.
- H2O + Two linked disacharide pentapeptide and tripeptide murein units (uncrosslinked, middle of chain) -> D-Alanine + Two linked disacharide tetrapeptide and tripeptide murein units (uncrosslinked, middle of chain) in the periplasm. Murein D,D-carboxypeptidase (murein5p3p) (periplasm) (EC 3.4.16.4), encoded by NZ_JADNLF010000001_1_92.
- H2O + Two linked disacharide tetrapeptide and tripeptide murein units (uncrosslinked, middle of chain) -> D-Alanine + Two linked disacharide tripeptide murein units (uncrosslinked, middle of chain) in the periplasm. Murein L,D-carboxypeptidase (murein4p3p) (periplasm) (EC 3.4.17.13), no gene assigned.
- 2 Undecaprenyl-diphospho-N-acetylmuramoyl-(N-acetylglucosamine)-L-ala-D-glu-meso-2,6-diaminopimeloyl-D-ala-D-ala [cytosol] -> 2 H+ [cytosol] + 2 Undecaprenyl diphosphate [cytosol] + Two linked disacharide pentapeptide murein units (uncrosslinked, middle of chain) [periplasm]. Murein polymerizing transglycosylase, encoded by NZ_JADNLF010000003_1_134 or NZ_JADNLF010000005_1_134.
- Two linked disacharide pentapeptide murein units (uncrosslinked, middle of chain) -> D-Alanine + Two disacharide linked murein units, pentapeptide crosslinked tetrapeptide (A2pm->D-ala) (middle of chain) in the periplasm. Murein crosslinking transpeptidase 1A:(A2pm->D-ala) (periplasm), encoded by NZ_JADNLF010000016_1_26.
- H2O + Two disacharide linked murein units, pentapeptide crosslinked tetrapeptide (A2pm->D-ala) (middle of chain) -> D-Alanine + Two disacharide linked murein units, tetrapeptide corsslinked tetrapeptide (A2pm->D-ala) (middle of chain) in the periplasm. Murein D,D-carboxypeptidase (murein5px4p) (periplasm) (EC 3.4.16.4), encoded by NZ_JADNLF010000001_1_92.
- Two linked disacharide pentapeptide murein units (uncrosslinked, middle of chain) -> D-Alanyl-D-alanine + Two disacharide linked murein units, pentapeptide corsslinked tripeptide (A2pm->A2pm) (middle of chain) in the periplasm. Murein crosslinking transpeptidase 1B:(A2pm->A2pm) (periplasm), encoded by NZ_JADNLF010000016_1_26.
- H2O + Two linked disacharide pentapeptide murein units (uncrosslinked, middle of chain) -> D-Alanine + Two linked disacharide pentapeptide and tetrapeptide murein units (uncrosslinked, middle of chain) in the periplasm. Murein D,D-carboxypeptidase (murein5p5p) (periplasm) (EC 3.4.16.4), encoded by NZ_JADNLF010000001_1_92.
- H2O + Two linked disacharide pentapeptide and tetrapeptide murein units (uncrosslinked, middle of chain) -> D-Alanine + Two linked disacharide tetrapeptide murein units (uncrosslinked, middle of chain) in the periplasm. Murein D,D-carboxypeptidase (murein5p4p) (periplasm) (EC 3.4.16.4), encoded by NZ_JADNLF010000001_1_92.
- H2O + Two linked disacharide tetrapeptide murein units (uncrosslinked, middle of chain) -> D-Alanine + Two linked disacharide tetrapeptide and tripeptide murein units (uncrosslinked, middle of chain) in the periplasm. Murein L,D-carboxypeptidase (murein4p4p) (periplasm) (EC 3.4.17.13), no gene assigned.
- Undecaprenyl-diphospho-N-acetylmuramoyl-(N-acetylglucosamine)-L-ala-D-glu-meso-2,6-diaminopimeloyl-D-ala-D-ala [cytosol] + Two linked disacharide pentapeptide murein units (uncrosslinked, middle of chain) [periplasm] -> H+ [cytosol] + Undecaprenyl diphosphate [cytosol] + Three linked disacharide pentapeptide murein units (uncrosslinked, middle of chain) [periplasm]. Murein polymerizing transglycosylase 2 (three linked units), encoded by NZ_JADNLF010000018_1_17.
- Three linked disacharide pentapeptide murein units (uncrosslinked, middle of chain) -> 2 D-Alanine + Three disacharide linked murein units (pentapeptide crosslinked tetrapeptide (A2pm->D-ala) tetrapeptide corsslinked tetrapeptide (A2pm->D-ala)) (middle of chain) in the periplasm. Murein crosslinking transpeptidase 1A:(A2pm->D-ala) (periplasm), encoded by NZ_JADNLF010000016_1_26.
- H2O + Three disacharide linked murein units (pentapeptide crosslinked tetrapeptide (A2pm->D-ala) tetrapeptide corsslinked tetrapeptide (A2pm->D-ala)) (middle of chain) -> D-Alanine + Three disacharide linked murein units (tetrapeptide crosslinked tetrapeptide (A2pm->D-ala) & tetrapeptide corsslinked tetrapeptide (A2pm->D-ala)) (middle of chain) in the periplasm. Murein D,D-carboxypeptidase (murein5px4px4p) (periplasm) (EC 3.4.16.4), encoded by NZ_JADNLF010000001_1_92.